PlantCoreMetabolism v1.3.0 (cropsinsilico/ODE_FBA_Photosynthesis2021): aerobicrespiration--electrondonorIII
Organism: an organism or community that the file does not name
7 reactions and 70 genes.

- NADH [mitochondrion] + 5 H+ [mitochondrion] + UBIQUINONE [mitochondrion innermembrane interacting with cristal space] -> NAD [mitochondrion] + 4 H+ [mitochondrial intermembrane space] + UBIQUINOL [mitochondrion innermembrane interacting with cristal space]. NADH-DEHYDROG-A-RXN:NADH dehydrogenase (ubiquinone) (EC 1.6.5.3), encoded by Glyma.03G214500 or Glyma.05G134900 or Glyma.18G100900 or Glyma.08G011600 or Glyma.02G003300 or Glyma.19G081000 or Glyma.11G214800 or Glyma.15G006400 or Glyma.U040900 or Glyma.20G110900 or Glyma.02G166300 or Glyma.10G098500 or Glyma.10G128100 or Glyma.17G186100 or Glyma.18G155600 or Glyma.13G196500 or Glyma.06G030700 or Glyma.13G241500 or Glyma.11G146100 or Glyma.11G235100 or Glyma.01G228400 or Glyma.15G187800 or Glyma.08G090100 or Glyma.15G231900 or Glyma.U041500 or Glyma.15G188000 or Glyma.14G093400 or Glyma.13G196600 or Glyma.18G262700 or Glyma.10G104100 or Glyma.04G050600 or Glyma.06G051400 or Glyma.12G090500 or Glyma.01G172300 or Glyma.11G070900 or Glyma.15G071900 or Glyma.10G005500 or Glyma.13G193600 or Glyma.U008600 or Glyma.05G106100 or Glyma.17G185800 or Glyma.09G129000 or Glyma.U041400 or Glyma.05G236100 or Glyma.01G101600 or Glyma.14G103300 or Glyma.05G204300 or Glyma.05G147300 or Glyma.11G011200 or Glyma.18G041700 or Glyma.19G211200 or Glyma.15G187600 or Glyma.04G030800 or Glyma.10G277900.
- NADH [mitochondrion] + UBIQUINONE [mitochondrion innermembrane interacting with inter membrane space] + 5 H+ [mitochondrion] -> UBIQUINOL [mitochondrion innermembrane interacting with inter membrane space] + NAD [mitochondrion] + 4 H+ [cytoplasm]. NADH-DEHYDROG-A-RXN:NADH dehydrogenase (ubiquinone) (EC 1.6.5.3), encoded by Glyma.03G214500 or Glyma.05G134900 or Glyma.18G100900 or Glyma.08G011600 or Glyma.02G003300 or Glyma.19G081000 or Glyma.11G214800 or Glyma.15G006400 or Glyma.U040900 or Glyma.20G110900 or Glyma.02G166300 or Glyma.10G098500 or Glyma.10G128100 or Glyma.17G186100 or Glyma.18G155600 or Glyma.13G196500 or Glyma.06G030700 or Glyma.13G241500 or Glyma.11G146100 or Glyma.11G235100 or Glyma.01G228400 or Glyma.15G187800 or Glyma.08G090100 or Glyma.15G231900 or Glyma.U041500 or Glyma.15G188000 or Glyma.14G093400 or Glyma.04G030700 or Glyma.07G130200 or Glyma.13G196600 or Glyma.18G262700 or Glyma.10G104100 or Glyma.04G050600 or Glyma.06G051400 or Glyma.12G090500 or Glyma.01G172300 or Glyma.11G070900 or Glyma.15G071900 or Glyma.10G005500 or Glyma.13G193600 or Glyma.U008600 or Glyma.05G106100 or Glyma.08G104300 or Glyma.17G185800 or Glyma.09G129000 or Glyma.U041400 or Glyma.05G236100 or Glyma.01G101600 or Glyma.14G103300 or Glyma.05G204300 or Glyma.05G147300 or Glyma.11G011200 or Glyma.18G041700 or Glyma.19G211200 or Glyma.15G187600 or Glyma.04G030800 or Glyma.10G277900.
- Succinate [mitochondrion] + UBIQUINONE [mitochondrion innermembrane interacting with cristal space] -> Fumarate [mitochondrion] + UBIQUINOL [mitochondrion innermembrane interacting with cristal space]. SUCCINATE-DEHYDROGENASE-UBIQUINONE-RXN:Succinate dehydrogenase (ubiquinone) (EC 1.3.5.1), encoded by Glyma.06G305600 or Glyma.04G178000 or Glyma.14G081700 or Glyma.16G066200 or Glyma.07G057500 or Glyma.01G175600 or Glyma.02G057400 or Glyma.17G243600 or Glyma.12G099000.
- Succinate [mitochondrion] + UBIQUINONE [mitochondrion innermembrane interacting with inter membrane space] -> Fumarate [mitochondrion] + UBIQUINOL [mitochondrion innermembrane interacting with inter membrane space]. SUCCINATE-DEHYDROGENASE-UBIQUINONE-RXN:Succinate dehydrogenase (ubiquinone) (EC 1.3.5.1), encoded by Glyma.06G305600 or Glyma.04G178000 or Glyma.14G081700 or Glyma.16G066200 or Glyma.07G057500 or Glyma.01G175600 or Glyma.02G057400 or Glyma.17G243600 or Glyma.12G099000.
- UBIQUINOL [mitochondrion innermembrane interacting with cristal space] + 2 Oxidized_Ferroproteins [mitochondrion] -> UBIQUINONE [mitochondrion innermembrane interacting with cristal space] + 2 Reduced_Ferroproteins [mitochondrion] + 2 H+ [mitochondrion]. RXN-6883:NIL, encoded by Glyma.04G123800 or Glyma.05G117200 or Glyma.08G072200 or Glyma.08G072300.
- OXYGEN-MOLECULE + 4 Reduced_Ferroproteins + 4 H+ -> 4 Oxidized_Ferroproteins + 2 H2O in the mitochondrion. RXN-6884:NIL, no gene assigned.
- 2 Oxidized_Ferroproteins [mitochondrion] + UBIQUINOL [mitochondrion innermembrane interacting with inter membrane space] -> UBIQUINONE [mitochondrion innermembrane interacting with inter membrane space] + 2 Reduced_Ferroproteins [mitochondrion] + 2 H+ [mitochondrion]. RXN-6883:NIL, encoded by Glyma.04G123800 or Glyma.05G117200 or Glyma.08G072200 or Glyma.08G072300.

Genes: Glyma.03G214500, Glyma.05G134900, Glyma.18G100900, Glyma.08G011600, Glyma.02G003300, Glyma.19G081000, Glyma.11G214800, Glyma.15G006400, Glyma.U040900, Glyma.20G110900, Glyma.02G166300, Glyma.10G098500, Glyma.10G128100, Glyma.17G186100, Glyma.18G155600, Glyma.13G196500, Glyma.06G030700, Glyma.13G241500, Glyma.11G146100, Glyma.11G235100, Glyma.01G228400, Glyma.15G187800, Glyma.08G090100, Glyma.15G231900, Glyma.U041500, Glyma.15G188000, Glyma.14G093400, Glyma.13G196600, Glyma.18G262700, Glyma.10G104100, Glyma.04G050600, Glyma.06G051400, Glyma.12G090500, Glyma.01G172300, Glyma.11G070900, Glyma.15G071900, Glyma.10G005500, Glyma.13G193600, Glyma.U008600, Glyma.05G106100, Glyma.17G185800, Glyma.09G129000, Glyma.U041400, Glyma.05G236100, Glyma.01G101600, Glyma.14G103300, Glyma.05G204300, Glyma.05G147300, Glyma.11G011200, Glyma.18G041700, Glyma.19G211200, Glyma.15G187600, Glyma.04G030800, Glyma.10G277900, Glyma.04G030700, Glyma.07G130200, Glyma.08G104300, Glyma.04G123800, Glyma.05G117200, Glyma.08G072200, Glyma.08G072300, Glyma.06G305600, Glyma.04G178000, Glyma.14G081700, Glyma.16G066200, Glyma.07G057500, Glyma.01G175600, Glyma.02G057400, Glyma.17G243600, Glyma.12G099000